AGORA2 Rhizobium leguminosarum bv phaseoli 4292: Propanoate metabolism
Organism: Rhizobium leguminosarum bv phaseoli 4292
10 reactions and 16 genes.

reaction | equation | compartment | EC | gene rule | PMID
AACOAT: Acetoacetyl Coenzyme A:Acetate Coa-Transferase | Acetoacetate + ATP + Coenzyme A -> Acetoacetyl-CoA + AMP + Diphosphate | cytosol | 6.2.1.16 | RLEG18_RS0122120 or (unknown gene and (RLEG18_RS0128390 or RLEG18_RS0100125 or RLEG18_RS0125370 or RLEG18_RS0125930 or RLEG18_RS0120645)) | -
MMM2r: Methylmalonyl-CoA mutase | Succinyl-CoA <-> (R)-methylmalonyl-CoA(5-) | cytosol | 5.4.99.2 | RLEG18_RS0133570 | -
MME: methylmalonyl-CoA epimerase | (R)-methylmalonyl-CoA(5-) <-> (S)-methylmalonyl-CoA(5-) | cytosol | 5.1.99.1 | RLEG18_RS0103585 | -
ACCOAL: Acetate Coenzyme A Ligase (ADP-Forming) | ATP + Coenzyme A + Propionate -> ADP + hydrogenphosphate + Propanoyl-CoA | cytosol | 6.2.1.13 | unknown gene and (RLEG18_RS0117975 or RLEG18_RS0115790 or RLEG18_RS0117990) | -
MCITS: 2-Methylcitrate Synthase | Water + Oxaloacetate + Propanoyl-CoA -> 2-methylcitrate(3-) + Coenzyme A + proton | cytosol | 2.3.3.5 | RLEG18_RS0106580 | -
MCITD: 2-methylcitrate dehydratase | 2-methylcitrate(3-) -> (Z)-but-2-ene-1,2,3-tricarboxylate + Water | cytosol | 4.2.1.79 | - | -
MICITDr: 2-Methylisocitrate Dehydratase | (Z)-but-2-ene-1,2,3-tricarboxylate + Water <-> (2S,3R)-3-hydroxybutane-1,2,3-tricarboxylate | cytosol | 4.2.1.99 | - | -
MCITL2: methylisocitrate lyase | (2S,3R)-3-hydroxybutane-1,2,3-tricarboxylate <-> Pyruvate + Succinate | cytosol | 4.1.3.30 | - | -
PTA2: Phosphate acetyltransferase | hydrogenphosphate + Propanoyl-CoA -> Coenzyme A + Propanoyl phosphate | cytosol | 2.3.1.8 | RLEG18_RS0115545 | -
PPAKr: Propionate kinase | ADP + Propanoyl phosphate <-> ATP + Propionate | cytosol | 2.7.2.1 | RLEG18_RS0130620 or RLEG18_RS0113775 or RLEG18_RS0115540 | -

Genes: RLEG18_RS0122120, RLEG18_RS0128390, RLEG18_RS0100125, RLEG18_RS0125370, RLEG18_RS0125930, RLEG18_RS0120645, RLEG18_RS0117975, RLEG18_RS0115790, RLEG18_RS0117990, RLEG18_RS0106580, RLEG18_RS0103585, RLEG18_RS0133570, RLEG18_RS0130620, RLEG18_RS0113775, RLEG18_RS0115540, RLEG18_RS0115545